One subsystem of KBase model GCF_000007625.1, a genome-scale metabolic model of Clostridium tetani E88: 8 reactions and 1 gene.
The model file names no subsystems; reactions are grouped by the subsystem or pathway that their identifiers have in BiGG, VMH, KEGG or MetaCyc, so a group may be only a fragment of its pathway.

1. L-Isoleucine:2-oxoglutarate aminotransferase, EC 2.6.1.42
   2-Oxoglutarate + L-Isoleucine <=> L-Glutamate + 3MOP  (cytosol)
   Genes: CTC_RS09005

2. L-Valine:2-oxoglutarate aminotransferase, EC 2.6.1.42, 2.6.1.6
   2-Oxoglutarate + L-Valine <=> L-Glutamate + 3-Methyl-2-oxobutanoate  (cytosol)
   Genes: CTC_RS09005

3. L-Leucine:2-oxoglutarate aminotransferase, EC 2.6.1.42, 2.6.1.6, 2.6.1.67
   2-Oxoglutarate + L-Leucine <=> L-Glutamate + 4MOP  (cytosol)
   Genes: CTC_RS09005

4. (S)-3-Hydroxy-3-methylglutaryl-CoA hydro-lyase (trans-3-methylglutaconyl-CoA-forming), EC 4.2.1.18
   HMG-CoA => H2O + 3-Methylglutaconyl-CoA  (cytosol)

5. 3-Methylcrotonoyl-CoA:carbon-dioxide ligase (ADP-forming), EC 6.4.1.4
   ADP + Phosphate + H+ + 3-Methylglutaconyl-CoA => ATP + H2CO3 + Dimethylacryloyl-CoA  (cytosol)

6. acetyl-CoA:propanoyl-CoA 2-C-acetyltransferase, EC 2.3.1.16, 2.3.1.9
   Acetyl-CoA + Propionyl-CoA => CoA + 2-Methylacetoacetyl-CoA  (cytosol)

7. (2S,3S)-3-hydroxy-2-methylbutanoyl-CoA:NAD+ oxidoreductase, EC 1.1.1.178, 1.1.1.35
   NADH + H+ + 2-Methylacetoacetyl-CoA => NAD + 2-methyl-3-hydroxy-butyryl-CoA  (cytosol)

8. (2S,3S)-3-Hydroxy-2-methylbutanoyl-CoA hydro-liase, EC 4.2.1.17
   2-methyl-3-hydroxy-butyryl-CoA => H2O + Tiglyl-CoA  (cytosol)

Subsystem: Valine, leucine and isoleucine degradation